Ubiquinone and other terpenoid-quinone biosynthesis in Faecalibacterium cf ERR1022328
Subsystem of AGORA2 Faecalibacterium cf ERR1022328, a genome-scale metabolic model of Faecalibacterium cf ERR1022328, version 2.01. It holds 13 reactions.

1. Chorismate pyruvate lyase, EC 4.1.3.40
   chorismate => 4-hydroxybenzoate + Pyruvate  (cytosol)

2. Hydroxybenzoate octaprenyltransferase, EC 2.5.1.39
   4-hydroxybenzoate + all-trans-Octaprenyl diphosphate => 3-Octaprenyl-4-hydroxybenzoate + Diphosphate  (cytosol)

3. Octaprenyl-hydroxybenzoate decarboxylase, EC 4.1.1.-
   3-Octaprenyl-4-hydroxybenzoate + H+ => 2-Octaprenylphenol + CO2  (cytosol)

4. 2-Octaprenylphenol hydroxylase (anaerobic)
   2-Octaprenylphenol + 2 ATP + 3 H2O + NAD+ => 2-Octaprenyl-6-hydroxyphenol + 2 ADP + 3 H+ + NADH + 2 phosphate  (cytosol)

5. 2-octaprenyl-6-hydroxyphenol methylase, EC 2.1.1.222, 2.1.1.64
   2-Octaprenyl-6-hydroxyphenol + S-Adenosyl-L-methionine => 2-Octaprenyl-6-methoxyphenol + S-Adenosyl-L-homocysteine + H+  (cytosol)

6. 2-octaprenyl-6-methoxyphenol hydroxylase (anaerobic), EC 1.14.13.-
   2-Octaprenyl-6-methoxyphenol + 2 ATP + 3 H2O + NAD+ => 2-Octaprenyl-6-methoxy-1,4-benzoquinol + 2 ADP + 3 H+ + NADH + 2 phosphate  (cytosol)

7. 2-Octaprenyl-6-methoxy-benzoquinol methylase, EC 2.1.1.201
   2-Octaprenyl-6-methoxy-1,4-benzoquinol + S-Adenosyl-L-methionine => 2-Octaprenyl-3-methyl-6-methoxy- 1,4-benzoquinol + S-Adenosyl-L-homocysteine + H+  (cytosol)

8. 2-Octaprenyl-3-methyl-6-methoxy-1,4-benzoquinol hydroxylase (anaerobic), EC 1.14.13.-
   2-Octaprenyl-3-methyl-6-methoxy- 1,4-benzoquinol + 2 ATP + 3 H2O + NAD+ => 2-Octaprenyl-3-methyl-5-hydroxy-6-methoxy-1,4-benzoquinol + 2 ADP + 3 H+ + NADH + 2 phosphate  (cytosol)

9. 3-Dimethylubiquinonol 3-methyltransferase, EC 2.1.1.64
   2-Octaprenyl-3-methyl-5-hydroxy-6-methoxy-1,4-benzoquinol + S-Adenosyl-L-methionine => S-Adenosyl-L-homocysteine + H+ + Ubiquinol-8  (cytosol)

10. S-adenosylmethione:2-demthylmenaquinone methyltransferase (menaquinone 7), reversed, EC 2.1.1.163
   S-Adenosyl-L-homocysteine + H+ + Menaquinone 7 => 2-Demethylmenaquinone 7 + S-Adenosyl-L-methionine  (cytosol)

11. 1,4-dihydroxy-2-naphthoate polyprenyltransferase, EC 2.5.1.74
   2-Demethylmenaquinone 7 + CO2 + NADH + Diphosphate => 1,4-Dihydroxy-2-naphthoate + all-trans-Heptaprenyl diphosphate + NAD+  (cytosol)

12. 1,4-dihydroxy-2-naphthoate octaprenyltransferase, EC 2.5.1.74
   1,4-Dihydroxy-2-naphthoate + H+ + all-trans-Octaprenyl diphosphate => 2-Demethylmenaquinol 8 + CO2 + Diphosphate  (cytosol)

13. S-adenosylmethione:2-demthylmenaquinone methyltransferase (menaquinone 8)
   2-Demethylmenaquinone 8 + S-Adenosyl-L-methionine => S-Adenosyl-L-homocysteine + H+ + Menaquinone 8  (cytosol)